Pathway: Fatty acid metabolism - Pseudomonas sp. J380
KEGG pathway pssj01212
Organism: Pseudomonas sp. J380
Projected from a reference pathway through KEGG orthologs, so not all of it need apply to this organism.
Only part of this genome's gene assignments is listed here.
Class: Pathway map

[Reactions]
- (3R)-3-Hydroxybutanoyl-[acyl-carrier protein] => But-2-enoyl-[acyl-carrier protein]. (3R)-3-Hydroxybutanoyl-[acyl-carrier protein] <=> But-2-enoyl-[acyl-carrier protein] + H2O (R04428, EC 4.2.1.59). Catalysed by 3-hydroxyacyl-[acyl-carrier protein] dehydratase / trans-2-decenoyl-[acyl-carrier protein] isomerase: fabA (FXO12_08610).
- (3R)-3-Hydroxyhexanoyl-[acyl-carrier protein] => trans-Hex-2-enoyl-[acp]. (3R)-3-Hydroxyhexanoyl-[acyl-carrier protein] <=> trans-Hex-2-enoyl-[acp] + H2O (R04954, EC 4.2.1.59). Catalysed by 3-hydroxyacyl-[acyl-carrier protein] dehydratase / trans-2-decenoyl-[acyl-carrier protein] isomerase: fabA.
- (3R)-3-Hydroxyoctanoyl-[acyl-carrier protein] => trans-Oct-2-enoyl-[acp]. (3R)-3-Hydroxyoctanoyl-[acyl-carrier protein] <=> trans-Oct-2-enoyl-[acp] + H2O (R04537, EC 4.2.1.59). Catalysed by 3-hydroxyacyl-[acyl-carrier protein] dehydratase / trans-2-decenoyl-[acyl-carrier protein] isomerase: fabA.
- (3R)-3-Hydroxydecanoyl-[acyl-carrier protein] => trans-Dec-2-enoyl-[acp]. (3R)-3-Hydroxydecanoyl-[acyl-carrier protein] <=> trans-Dec-2-enoyl-[acp] + H2O (R04535, EC 4.2.1.59). Catalysed by 3-hydroxyacyl-[acyl-carrier protein] dehydratase / trans-2-decenoyl-[acyl-carrier protein] isomerase: fabA.
- (3R)-3-Hydroxydodecanoyl-[acyl-carrier protein] => trans-Dodec-2-enoyl-[acp]. (3R)-3-Hydroxydodecanoyl-[acyl-carrier protein] <=> trans-Dodec-2-enoyl-[acp] + H2O (R04965, EC 4.2.1.59). Catalysed by 3-hydroxyacyl-[acyl-carrier protein] dehydratase / trans-2-decenoyl-[acyl-carrier protein] isomerase: fabA.
- (3R)-3-Hydroxytetradecanoyl-[acyl-carrier protein] => trans-Tetradec-2-enoyl-[acp]. (3R)-3-Hydroxytetradecanoyl-[acyl-carrier protein] <=> trans-Tetradec-2-enoyl-[acp] + H2O (R04568, EC 4.2.1.59). Catalysed by 3-hydroxyacyl-[acyl-carrier protein] dehydratase / trans-2-decenoyl-[acyl-carrier protein] isomerase: fabA.
- (3R)-3-Hydroxypalmitoyl-[acyl-carrier protein] => trans-Hexadec-2-enoyl-[acp]. (3R)-3-Hydroxypalmitoyl-[acyl-carrier protein] <=> trans-Hexadec-2-enoyl-[acp] + H2O (R04544, EC 4.2.1.59). Catalysed by 3-hydroxyacyl-[acyl-carrier protein] dehydratase / trans-2-decenoyl-[acyl-carrier protein] isomerase: fabA.
- Palmitoyl-CoA => trans-Hexadec-2-enoyl-CoA. Palmitoyl-CoA + FAD <=> trans-Hexadec-2-enoyl-CoA + FADH2 (R01279, EC 1.3.8.7, 1.3.99.-). Catalysed by acyl-CoA dehydrogenase: FXO12_03530; acyl-CoA dehydrogenase: FXO12_03280, FXO12_08395.
- Tetradecanoyl-CoA => trans-Tetradec-2-enoyl-CoA. Tetradecanoyl-CoA + FAD <=> trans-Tetradec-2-enoyl-CoA + FADH2 (R03990, EC 1.3.8.7, 1.3.99.-). Catalysed by acyl-CoA dehydrogenase: FXO12_03530; acyl-CoA dehydrogenase: FXO12_03280, FXO12_08395.
- Lauroyl-CoA => 2-trans-Dodecenoyl-CoA. Lauroyl-CoA + FAD <=> 2-trans-Dodecenoyl-CoA + FADH2 (R03857, EC 1.3.8.7, 1.3.99.-). Catalysed by acyl-CoA dehydrogenase: FXO12_03530; acyl-CoA dehydrogenase: FXO12_03280, FXO12_08395.
- Decanoyl-CoA => trans-Dec-2-enoyl-CoA. Decanoyl-CoA + FAD <=> trans-Dec-2-enoyl-CoA + FADH2 (R04754, EC 1.3.8.7, 1.3.99.-). Catalysed by acyl-CoA dehydrogenase: FXO12_03530; acyl-CoA dehydrogenase: FXO12_03280, FXO12_08395.
- Octanoyl-CoA => trans-Oct-2-enoyl-CoA. Octanoyl-CoA + FAD <=> trans-Oct-2-enoyl-CoA + FADH2 (R03777, EC 1.3.8.7, 1.3.99.-). Catalysed by acyl-CoA dehydrogenase: FXO12_03530; acyl-CoA dehydrogenase: FXO12_03280, FXO12_08395.
- Hexanoyl-CoA => trans-Hex-2-enoyl-CoA. Hexanoyl-CoA + FAD <=> trans-Hex-2-enoyl-CoA + FADH2 (R04751, EC 1.3.8.7, 1.3.99.-). Catalysed by acyl-CoA dehydrogenase: FXO12_03530; acyl-CoA dehydrogenase: FXO12_03280, FXO12_08395.
- Butanoyl-CoA <=> Crotonoyl-CoA. Butanoyl-CoA + FAD <=> FADH2 + Crotonoyl-CoA (R01175, EC 1.3.8.7, 1.3.99.-). Catalysed by acyl-CoA dehydrogenase: FXO12_03530; acyl-CoA dehydrogenase: FXO12_03280, FXO12_08395.
